Steroid biosynthesis - Rhodococcus erythropolis BG43
KEGG pathway reb00100
Organism: Rhodococcus erythropolis BG43 (Prokaryotes > Bacteria > Actinomycetota > Rhodococcus)
The steps and any description are KEGG's general ones. This genome's genes are matched to them by orthology.
Class: Metabolism > Lipid metabolism

## Reactions
- Obtusifoliol => 4alpha-Methyl-5alpha-ergosta-8,14,24(28)-trien-3beta-ol. Obtusifoliol + 3 [Reduced NADPH---hemoprotein reductase] + 3 Oxygen <=> 4alpha-Methyl-5alpha-ergosta-8,14,24(28)-trien-3beta-ol + Formate + 3 [Oxidized NADPH---hemoprotein reductase] + 4 H2O (R05731, EC 1.14.14.154). Catalysed by sterol 14alpha-demethylase: XU06_15795.
- Lanosterol => 4,4-Dimethyl-5alpha-cholesta-8,14,24-trien-3beta-ol. Lanosterol + 3 [Reduced NADPH---hemoprotein reductase] + 3 Oxygen <=> 4,4-Dimethyl-5alpha-cholesta-8,14,24-trien-3beta-ol + Formate + 3 [Oxidized NADPH---hemoprotein reductase] + 4 H2O (R05640, EC 1.14.14.154). Catalysed by sterol 14alpha-demethylase: XU06_15795.
- Lanosterol => 4,4-Dimethyl-5alpha-cholesta-8,14,24-trien-3beta-ol. Lanosterol + 6 Reduced ferredoxin + 6 H+ + 3 Oxygen <=> 4,4-Dimethyl-5alpha-cholesta-8,14,24-trien-3beta-ol + Formate + 6 Oxidized ferredoxin + 4 H2O (R12323, EC 1.14.15.36). Catalysed by sterol 14alpha-demethylase: XU06_15795.

## Compounds on the reference map, across all species
Cholesterol; trans,trans-Farnesyl diphosphate; Squalene; (S)-2,3-Epoxysqualene; 7-Dehydrocholesterol; Lathosterol; Calcidiol; Calcitriol; Ergosterol; Lanosterol; beta-Sitosterol; Campesterol; Desmosterol; Cycloartenol; Obtusifoliol; Cycloeucalenol; Cholesterol ester; Presqualene diphosphate; 5alpha-Cholest-8-en-3beta-ol; Fecosterol; 4alpha-Methylzymosterol; 7-Dehydrodesmosterol; 14-Demethyllanosterol; 24,25-Dihydrolanosterol; Zymosterol; 5alpha-Cholesta-7,24-dien-3beta-ol; Ergosta-5,7,22,24(28)-tetraen-3beta-ol; Vitamin D2; Stigmasterol; Vitamin D3; Secalciferol; Brassicasterol; Isofucosterol; 24-Methylidenecycloartanol; 4,4-Dimethyl-5alpha-cholesta-8,14,24-trien-3beta-ol; 4alpha-Methyl-5alpha-ergosta-8,14,24(28)-trien-3beta-ol; 24-Methylenelophenol; 24-Ethylidenelophenol; 4alpha-Methylfecosterol; Episterol; 5-Dehydroepisterol; 24-Methylenecholesterol; Delta7-Avenasterol; 5-Dehydroavenasterol; 4alpha-Methylzymosterol-4-carboxylate; 3-Keto-4-methylzymosterol; 4,4-Dimethyl-5alpha-cholesta-8-en-3beta-ol; Calcitetrol; 24-epi-Campesterol; 4alpha-Carboxy-5alpha-cholesta-8,24-dien-3beta-ol; 3beta-Hydroxy-4beta,14alpha-dimethyl-9beta,19-cyclo-5alpha-ergost-24(24(1))-en-4alpha-carboxylate; 3beta-Hydroxyergosta-7,24(24(1))-dien-4alpha-carboxylate; 4alpha-Carboxy-stigmasta-7,24(24(1))-dien-3beta-ol; Cycloeucalenone; Episterone; Avenastenone; Zymosterone

## Related pathways
- Terpenoid backbone biosynthesis; Steroid degradation
